One subsystem of Lreu_ra_me (Lactobacillus_reuteri_MM41A_GEM), a genome-scale metabolic model of Limosilactobacillus reuteri: 4 reactions and 5 genes.

1. glucokinase;alpha-D-glucopyranose 6-kinase;ATP:D-glucose 6-phosphotransferase;hexokinase
   ATP + D-Glucose -> ADP + D-glucose-6-phosphate + H+  (unknownCompartment1)
   Genes: MBLCLPDI_01341 or MBLCLPDI_01836

2. phosphohexose isomerase;phosphoglucose isomerase;glucose-6-phosphate isomerase;Glucose-6-phosphate isomerase;glucose 6-phosphate isomerase
   D-glucose-6-phosphate <-> beta-D-fructofuranose 6-phosphate  (unknownCompartment1)
   Genes: MBLCLPDI_00462

3. glutamine:fructose-6-phosphate amidotransferase;D-glucosamine-6-phosphate synthase;glutaminemdashfructose-6-phosphate transaminase;glucosamine:fructose-6-phosphate aminotransferase;L-glutaminemdashD-fructose-6-phosphate aminotransferase;glucosamine-fructose-6-phosphate aminotransferase
   beta-D-fructofuranose 6-phosphate + L-glutamine <-> D-Glucosamine phosphate + L-glutamate  (unknownCompartment1)
   Genes: MBLCLPDI_00451

4. UDP-N-acetylglucosamine pyrophosphorylase;N-acetylglucosamine-1-phosphate uridylyltransferase;N-acetylglucosamine-1-phosphate uridyltransferase;UDP-N-acetylglucosamine diphosphorylase
   N-acetyl-alpha-D-glucosamine 1-phosphate + H+ + UTP -> diphosphate + UDP-N-acetyl-alpha-D-glucosamine  (unknownCompartment1)
   Genes: MBLCLPDI_00238

Genes: MBLCLPDI_00451, MBLCLPDI_01341, MBLCLPDI_01836, MBLCLPDI_00462, MBLCLPDI_00238

Subsystem: UDP-N-acetyl-D-glucosamine biosynthesis II